Riboflavin metabolism in Lacticaseibacillus paracasei subsp. paracasei Lpp225
Subsystem of Lactobacillus paracasei subsp. paracasei Lpp225 (Tjmoutinho/Lactobacillus), a genome-scale metabolic model of Lacticaseibacillus paracasei subsp. paracasei Lpp225. It holds 3 reactions and 2 genes.
The model file names no subsystems; reactions are grouped by the subsystem or pathway that their identifiers have in BiGG, VMH, KEGG or MetaCyc, so a group may be only a fragment of its pathway.

1. ATP:riboflavin 5'-phosphotransferase, EC 2.7.1.26
   ATP + Riboflavin <-> ADP + FMN + H+  (cytosol)
   Genes: 1256225_._3_._peg_._2464 and 1256225_._3_._peg_._2464

2. ATP:FMN adenylyltransferase, EC 2.7.7.2
   ATP + FMN -> PPi + FAD  (cytosol)
   Genes: 1256225_._3_._peg_._2464 and 1256225_._3_._peg_._2464

3. 2,5-Diamino-6-hydroxy-4-(5-phosphoribosylamino)-pyrimidine 2-aminohydrolase, EC 3.5.4.26
   H2O + H+ + 2,5-Diamino-6-(5'-phosphoribosylamino)-4-pyrimidineone -> NH3 + 5-Amino-6--5-phosphoribosylaminouracil  (cytosol)
   Genes: 1256225_._3_._peg_._2339

Genes: 1256225_._3_._peg_._2464, 1256225_._3_._peg_._2339